One subsystem of AGORA2 Acinetobacter lwoffii NIPH 478, a genome-scale metabolic model of Acinetobacter lwoffii NIPH 478, version 2.01: 5 reactions and 1 gene.

1. Chloramphenicol Microbiota nitroreduction
   Chloramphenicol + H+ + NADPH <-> H2O + NADP+ + Nitrosochloramphenicol  (cytosol)
   Genes: 1217668.3.1291.peg

2. Cytochrome Cbb3 oxidase (Ubiquinol), periplasmatic
   4 H+ [cytosol] + 0.5 O2 [cytosol] + Ubiquinol-8 [cytosol] -> H2O [cytosol] + 4 H+ [periplasm] + Ubiquinone-8 [cytosol]

3. Clonazepam Microbiota nitroreduction
   Clonazepam + 3 H+ + 3 NADPH <-> 7-Aminoclonazepam + 2 H2O + 3 NADP+  (cytosol)
   Genes: 1217668.3.1291.peg

4. Nitrazepam Microbiota nitroreduction
   3 H+ + 3 NADPH + Nitrazepam, Benzalin, Neozepam <-> 7-Amino Nitrozepam + 2 H2O + 3 NADP+  (cytosol)
   Genes: 1217668.3.1291.peg

5. NAD(P) transhydrogenase, periplasmatic, EC 1.6.1.1
   2 H+ [periplasm] + NADH [cytosol] + NADP+ [cytosol] -> 2 H+ [cytosol] + NAD+ [cytosol] + NADPH [cytosol]

Subsystem: Drug metabolism